Path2Models BMID000000141587: Glycerolipid metabolism
Organism: Corynebacterium diphtheriae (strain BH8)
8 reactions and 9 genes.
The model assigns no subsystems; reactions are grouped by the KEGG pathway of their KEGG reaction, so a group may be only a fragment of its pathway. Arrows are two-way because the pipeline did not curate directions.

- H(+) + 3-phospho-D-glycerate + ADP ⇌ D-glycerate + ATP in the intracellular. ATP:(R)-glycerate 3-phosphotransferase (EC 2.7.1.31), encoded by CDBH8_1535 or MetaCyc_GHAI_1572_MONOMER.
- a 1,2-diacylglycerol-3-phosphate + CoA ⇌ 1-acyl-sn-glycerol 3-phosphate + acyl-CoA in the intracellular. acyl-CoA:1-acyl-sn-glycerol-3-phosphate 2-O-acyltransferase (EC 2.3.1.51), encoded by CDBH8_1604 or MetaCyc_GHAI_1641_MONOMER.
- CoA + 1-acyl-sn-glycerol 3-phosphate ⇌ acyl-CoA + sn-glycerol 3-phosphate(2-) in the intracellular. acyl-CoA:sn-glycerol-3-phosphate 1-O-acyltransferase (EC 2.3.1.15), no gene assigned.
- H(+) + sn-glycerol 3-phosphate(2-) + ADP ⇌ ATP + alditol in the intracellular. ATP:glycerol 3-phosphotransferase (EC 2.7.1.30), encoded by CDBH8_2217 or MetaCyc_GHAI_2275_MONOMER.
- H(+) + NADH(2-) + glycerone ⇌ NAD(+) + alditol in the intracellular. glycerol:NAD+ 2-oxidoreductase (EC 1.1.1.1, 1.1.1.14, 1.1.1.287, 1.1.1.6, 1.1.99.22), encoded by CDBH8_1857.
- H(+) + glycerone + NADPH ⇌ NADP(+) + alditol in the intracellular. glycerol:NADP+ 2-oxidoreductase (glycerone-forming) (EC 1.1.1.-, 1.1.1.156), encoded by CDBH8_1857.
- H2O + sn-glycerol 3-phosphate(2-) ⇌ alditol + phosphate in the intracellular. sn-glycerol-3-phosphate phosphohydrolase (EC 3.1.3.21), encoded by CDBH8_2217.
- H(+) + ADP + glycerone phosphate ⇌ ATP + glycerone in the intracellular. ATP:glycerone phosphotransferase (EC 2.7.1.29), encoded by CDBH8_2330 or CDBH8_2331.